Fatty acid biosynthesis in Gallionella capsiferriformans (strain ES-2)
Subsystem of Path2Models BMID000000141931, a genome-scale metabolic model of Gallionella capsiferriformans (strain ES-2). It holds 44 reactions and 12 genes.
The model assigns no subsystems; reactions are grouped by the KEGG pathway of their KEGG reaction, so a group may be only a fragment of its pathway. Arrows are two-way because the pipeline did not curate directions.

reaction | equation | compartment | EC | gene rule | PMID
R07765 | H(+) + NADH(2-) + (2E)-Octadecenoyl-[acp] <=> Octadecanoyl-[acyl-carrier protein] + NAD(+) | intracellular | 1.3.1.93 | Galf_1774 | -
Hexadecanoyl-[acyl-carrier protein]:malonyl-CoA C-acyltransferase(decarboxylating, oxoacyl- and enoyl-reducing) | H(+) + NADH(2-) + trans-Hexadec-2-enoyl-[acp] <=> NAD(+) + palmitoyl-[acyl-carrier protein] | intracellular | 1.3.1.9, 2.3.1.86 | Galf_1774 | -
R07762 | CO(2) + 3-Oxostearoyl-[acp] + holo-[acyl-carrier protein] <=> carboxyacetyl-[acyl-carrier protein] + palmitoyl-[acyl-carrier protein] | intracellular | 2.3.1.179, 2.3.1.199, 2.3.1.41 | Galf_0809 or Galf_1156 | -
Hexadecanoyl-[acyl-carrier protein:malonyl-CoA C-acyltransferase(decarboxylating, oxoacyl- and enoyl-reducing and thioester-hydrolysing) | H(+) + trans-Hexadec-2-enoyl-[acp] + NADPH <=> NADP(+) + palmitoyl-[acyl-carrier protein] | intracellular | 1.3.1.10, 2.3.1.85 | Galf_1774 | -
R07763 | H(+) + 3-Oxostearoyl-[acp] + NADPH <=> 3-Hydroxyoctadecanoyl-[acp] + NADP(+) | intracellular | 1.1.1.100 | Galf_1551 | -
R07764 | H2O + (2E)-Octadecenoyl-[acp] <=> 3-Hydroxyoctadecanoyl-[acp] | intracellular | 4.2.1.134 | Galf_1782 | -
(3R)-3-Hydroxypalmitoyl-[acyl-carrier-protein]:NADP+ oxidoreductase | H(+) + 3-oxopalmitoyl-[acyl-carrier protein] + NADPH <=> (3R)-3-Hydroxypalmitoyl-[acyl-carrier protein] + NADP(+) | intracellular | 1.1.1.100, 2.3.1.85, 2.3.1.86 | Galf_1551 | -
(3R)-3-Hydroxypalmitoyl-[acyl-carrier-protein] hydro-lyase | H2O + trans-Hexadec-2-enoyl-[acp] <=> (3R)-3-Hydroxypalmitoyl-[acyl-carrier protein] | intracellular | 2.3.1.85, 2.3.1.86, 4.2.1.59, 4.2.1.61 | Galf_1782 | -
(3R)-3-Hydroxytetradecanoyl-[acyl-carrier-protein]:NADP+ oxidoreductase | H(+) + 3-Oxotetradecanoyl-[acp] + NADPH <=> (3R)-3-Hydroxytetradecanoyl-[acyl-carrier protein] + NADP(+) | intracellular | 1.1.1.100, 2.3.1.85, 2.3.1.86 | Galf_1551 | -
(3R)-3-Hydroxypalmitoyl-[acyl-carrier-protein] hydro-lyase | H2O + trans-Tetradec-2-enoyl-[acp] <=> (3R)-3-Hydroxytetradecanoyl-[acyl-carrier protein] | intracellular | 2.3.1.85, 2.3.1.86, 4.2.1.59, 4.2.1.61 | Galf_1782 | -
(3R)-3-Hydroxydodecanoyl-[acyl-carrier-protein]:NADP+ oxidoreductase | H(+) + 3-Oxododecanoyl-[acp] + NADPH <=> (R)-3-Hydroxydodecanoyl-[acp] + NADP(+) | intracellular | 1.1.1.100, 2.3.1.85, 2.3.1.86 | Galf_1551 | -
(3R)-3-Hydroxybutanoyl-[acyl-carrier-protein] hydro-lyase | H2O + trans-Dodec-2-enoyl-[acp] <=> (R)-3-Hydroxydodecanoyl-[acp] | intracellular | 2.3.1.85, 2.3.1.86, 4.2.1.58, 4.2.1.59, 4.2.1.60, 4.2.1.61 | Galf_1782 | -
(3R)-3-Hydroxydecanoyl-[acyl-carrier-protein]:NADP+ oxidoreductase | H(+) + 3-Oxodecanoyl-[acp] + NADPH <=> (3R)-3-Hydroxydecanoyl-[acyl-carrier protein] + NADP(+) | intracellular | 1.1.1.100, 2.3.1.85, 2.3.1.86 | Galf_1551 | -
(3R)-3-Hydroxybutanoyl-[acyl-carrier-protein] hydro-lyase | H2O + trans-Dec-2-enoyl-[acp] <=> (3R)-3-Hydroxydecanoyl-[acyl-carrier protein] | intracellular | 2.3.1.85, 2.3.1.86, 4.2.1.58, 4.2.1.59, 4.2.1.60, 4.2.1.61 | Galf_1782 | -
(3R)-3-Hydroxyoctanoyl-[acyl-carrier-protein]:NADP+ oxidoreductase | H(+) + 3-Oxooctanoyl-[acp] + NADPH <=> (3R)-3-Hydroxyoctanoyl-[acyl-carrier protein] + NADP(+) | intracellular | 1.1.1.100, 2.3.1.85, 2.3.1.86 | Galf_1551 | -
(3R)-3-Hydroxybutanoyl-[acyl-carrier-protein] hydro-lyase | H2O + trans-Oct-2-enoyl-[acp] <=> (3R)-3-Hydroxyoctanoyl-[acyl-carrier protein] | intracellular | 2.3.1.85, 2.3.1.86, 4.2.1.58, 4.2.1.59, 4.2.1.61 | Galf_1782 | -
(3R)-3-Hydroxyhexanoyl-[acyl-carrier-protein]:NADP+ oxidoreductase | H(+) + 3-Oxohexanoyl-[acp] + NADPH <=> (R)-3-Hydroxyhexanoyl-[acp] + NADP(+) | intracellular | 1.1.1.100, 2.3.1.85, 2.3.1.86 | Galf_1551 | -
(3R)-3-Hydroxybutanoyl-[acyl-carrier-protein] hydro-lyase | H2O + trans-Hex-2-enoyl-[acp] <=> (R)-3-Hydroxyhexanoyl-[acp] | intracellular | 2.3.1.85, 2.3.1.86, 4.2.1.58, 4.2.1.59 | Galf_1782 | -
(3R)-3-Hydroxybutanoyl-[acyl-carrier protein]:NADP+ oxidoreductase | H(+) + acetoacetyl-[acyl-carrier protein] + NADPH <=> NADP(+) + (3R)-3-Hydroxybutanoyl-[acyl-carrier protein] | intracellular | 1.1.1.100, 2.3.1.85, 2.3.1.86 | Galf_1551 | -
(3R)-3-Hydroxybutanoyl-[acyl-carrier-protein] hydro-lyase | H2O + But-2-enoyl-[acyl-carrier protein] <=> (3R)-3-Hydroxybutanoyl-[acyl-carrier protein] | intracellular | 4.2.1.58, 4.2.1.59 | Galf_1782 | -
Tetradecanoyl-[acyl-carrier protein]:malonyl-CoA C-acyltransferase(decarboxylating, oxoacyl- and enoyl-reducing and thioester-hydrolysing) | H(+) + trans-Tetradec-2-enoyl-[acp] + NADPH <=> NADP(+) + myristoyl-[acyl-carrier protein] | intracellular | 1.3.1.10, 2.3.1.85 | Galf_1774 | -
Tetradecanoyl-[acyl-carrier protein]:malonyl-[acyl-carrier-protein] C-acyltransferase (decarboxylating) | CO(2) + 3-oxopalmitoyl-[acyl-carrier protein] + holo-[acyl-carrier protein] <=> carboxyacetyl-[acyl-carrier protein] + myristoyl-[acyl-carrier protein] | intracellular | 2.3.1.179, 2.3.1.180, 2.3.1.41, 2.3.1.85, 2.3.1.86 | Galf_0809 or Galf_1156 | -
Acyl-[acyl-carrier-protein]:malonyl-[acyl-carrier-protein] C-acyltransferase (decarboxylating) | acetyl-[acyl-carrier protein] + carboxyacetyl-[acyl-carrier protein] <=> acetoacetyl-[acyl-carrier protein] + CO(2) + holo-[acyl-carrier protein] | intracellular | 2.3.1.179, 2.3.1.180, 2.3.1.41, 2.3.1.85, 2.3.1.86 | Galf_1553 or Galf_0809 or Galf_1156 | -
acetyl-CoA:[acyl-carrier-protein] S-acetyltransferase | CoA + acetyl-[acyl-carrier protein] <=> acetyl-CoA(4-) + holo-[acyl-carrier protein] | intracellular | 2.3.1.179, 2.3.1.180, 2.3.1.38, 2.3.1.41, 2.3.1.85, 2.3.1.86 | Galf_1553 | -
dodecanoyl-[acyl-carrier-protein]:malonyl-[acyl-carrier-protein] C-acyltransferase (decarboxylating) | CO(2) + 3-Oxotetradecanoyl-[acp] + holo-[acyl-carrier protein] <=> carboxyacetyl-[acyl-carrier protein] + a dodecanoyl-[acp] | intracellular | 2.3.1.179, 2.3.1.180, 2.3.1.41, 2.3.1.85, 2.3.1.86 | Galf_0809 or Galf_1156 | -
Dodecanoyl-[acyl-carrier protein]:malonyl-CoA C-acyltransferase(decarboxylating, oxoacyl- and enoyl-reducing) | H(+) + NADH(2-) + trans-Dodec-2-enoyl-[acp] <=> a dodecanoyl-[acp] + NAD(+) | intracellular | 1.3.1.9, 2.3.1.86 | Galf_1774 | -
Dodecanoyl-[acyl-carrier protein]: malonyl-CoA C-acyltransferase(decarboxylating, oxoacyl- and enoyl-reducing and thioester-hydrolysing) | H(+) + trans-Dodec-2-enoyl-[acp] + NADPH <=> NADP(+) + a dodecanoyl-[acp] | intracellular | 1.3.1.10, 2.3.1.85 | Galf_1774 | -
Dodecanoyl-[acyl-carrier-protein] hydrolase | H2O + a dodecanoyl-[acp] <=> H(+) + laurate + holo-[acyl-carrier protein] | intracellular | 3.1.2.14, 3.1.2.21 | - | -
Decanoyl-[acyl-carrier protein]:malonyl-[acyl-carrier-protein] C-acyltransferase (decarboxylating) | CO(2) + 3-Oxododecanoyl-[acp] + holo-[acyl-carrier protein] <=> decanoyl-[acyl-carrier protein] + carboxyacetyl-[acyl-carrier protein] | intracellular | 2.3.1.179, 2.3.1.180, 2.3.1.41, 2.3.1.85, 2.3.1.86 | Galf_0809 or Galf_1156 | -
Decanoyl-[acyl-carrier protein]:malonyl-CoA C-acyltransferase(decarboxylating, oxoacyl- and enoyl-reducing) | H(+) + NADH(2-) + trans-Dec-2-enoyl-[acp] <=> decanoyl-[acyl-carrier protein] + NAD(+) | intracellular | 1.3.1.9, 2.3.1.86 | Galf_1774 | -
Decanoyl-[acyl-carrier protein]:malonyl-CoA C-acyltransferase(decarboxylating, oxoacyl- and enoyl-reducing and thioester-hydrolysing) | H(+) + trans-Dec-2-enoyl-[acp] + NADPH <=> decanoyl-[acyl-carrier protein] + NADP(+) | intracellular | 1.3.1.10, 2.3.1.85 | Galf_1774 | -
Octanoyl-[acyl-carrier protein]:malonyl-CoA C-acyltransferase(decarboxylating, oxoacyl- and enoyl-reducing and thioester-hydrolysing) | H(+) + trans-Oct-2-enoyl-[acp] + NADPH <=> NADP(+) + octanoyl-[acyl-carrier protein] | intracellular | 1.3.1.10, 2.3.1.85 | Galf_1774 | -
Hexanoyl-[acyl-carrier protein]:oxoacyl- and enoyl-reducing and thioester-hydrolysing) | H(+) + trans-Hex-2-enoyl-[acp] + NADPH <=> Hexanoyl-[acp] + NADP(+) | intracellular | 1.3.1.10, 2.3.1.85 | Galf_1774 | -
hexanoyl-[acyl-carrier protein]:malonyl-[acyl-carrier-protein] C-acyltransferase (decarboxylating) | CO(2) + 3-Oxooctanoyl-[acp] + holo-[acyl-carrier protein] <=> carboxyacetyl-[acyl-carrier protein] + Hexanoyl-[acp] | intracellular | 2.3.1.179, 2.3.1.180, 2.3.1.41, 2.3.1.85, 2.3.1.86 | Galf_0809 or Galf_1156 | -
Hexanoyl-[acyl-carrier protein]:malonyl-CoA C-acyltransferase(decarboxylating, oxoacyl- and enoyl-reducing) | H(+) + NADH(2-) + trans-Hex-2-enoyl-[acp] <=> Hexanoyl-[acp] + NAD(+) | intracellular | 1.3.1.9, 2.3.1.86 | Galf_1774 | -
Tetradecanoyl-[acyl-carrier protein]:malonyl-CoA C-acyltransferase(decarboxylating, oxoacyl- and enoyl-reducing) | H(+) + NADH(2-) + trans-Tetradec-2-enoyl-[acp] <=> myristoyl-[acyl-carrier protein] + NAD(+) | intracellular | 1.3.1.9, 2.3.1.86 | Galf_1774 | -
Octanoyl-[acyl-carrier protein]:malonyl-CoA C-acyltransferase(decarboxylating, oxoacyl- and enoyl-reducing) | H(+) + NADH(2-) + trans-Oct-2-enoyl-[acp] <=> NAD(+) + octanoyl-[acyl-carrier protein] | intracellular | 1.3.1.9, 2.3.1.86 | Galf_1774 | -
Butyryl-[acyl-carrier protein]:malonyl-CoA C-acyltransferase(decarboxylating, oxoacyl- and enoyl-reducing) | H(+) + NADH(2-) + But-2-enoyl-[acyl-carrier protein] <=> Butyryl-[acp] + NAD(+) | intracellular | 1.3.1.9, 2.3.1.86 | Galf_1774 | -
butyryl-[acyl-carrier protein]:malonyl-[acyl-carrier-protein] C-acyltransferase (decarboxylating) | CO(2) + 3-Oxohexanoyl-[acp] + holo-[acyl-carrier protein] <=> carboxyacetyl-[acyl-carrier protein] + Butyryl-[acp] | intracellular | 2.3.1.179, 2.3.1.180, 2.3.1.41, 2.3.1.85, 2.3.1.86 | Galf_0809 or Galf_1156 | -
Butyryl-[acyl-carrier protein]:malonyl-CoA C-acyltransferase(decarboxylating, oxoacyl- and enoyl-reducing and thioester-hydrolysing) | H(+) + But-2-enoyl-[acyl-carrier protein] + NADPH <=> Butyryl-[acp] + NADP(+) | intracellular | 1.3.1.10 | Galf_1774 | -
Octanoyl-[acyl-carrier protein]:malonyl-[acyl-carrier-protein] C-acyltransferase (decarboxylating) | CO(2) + 3-Oxodecanoyl-[acp] + holo-[acyl-carrier protein] <=> carboxyacetyl-[acyl-carrier protein] + octanoyl-[acyl-carrier protein] | intracellular | 2.3.1.179, 2.3.1.180, 2.3.1.41, 2.3.1.85, 2.3.1.86 | Galf_0809 or Galf_1156 | -
Malonyl-CoA:[acyl-carrier-protein] S-malonyltransferase | CoA + carboxyacetyl-[acyl-carrier protein] <=> malonyl-CoA(5-) + holo-[acyl-carrier protein] | intracellular | 2.3.1.0, 2.3.1.39, 2.3.1.85, 2.3.1.86 | Galf_1552 | -
Acetyl-CoA:carbon-dioxide ligase (ADP-forming) | H(+) + malonyl-CoA(5-) + ADP + phosphate <=> acetyl-CoA(4-) + ATP + bicarbonate | intracellular | 6.4.1.2 | Galf_0501 or Galf_1401 or Galf_2880 or Galf_2882 | -
Palmitate:CoA ligase (AMP-forming) | diphosphate(3-) + AMP + palmitoyl-CoA <=> palmitate + CoA + ATP | intracellular | 6.2.1.12, 6.2.1.3 | Galf_1863 | -